Cardiolipin Biosynthesis CL(i-12:0/i-12:0/i-18:0/24:0) (SMP0431607)

Organism: Mus musculus
Category: Metabolite Pathway / Metabolic

Reactions among these elements
1. Dihydroxyacetone phosphate + NADH => Glycerol 3-phosphate + NAD; enzyme: Glycerol-3-phosphate dehydrogenase [NAD(+)], cytoplasmic (Gpd1)
2. Isododecanoyl-CoA + Glycerol 3-phosphate => Coenzyme A + LysoPA(i-12:0/0:0); enzyme: Glycerol-3-phosphate acyltransferase
3. LysoPA(i-12:0/0:0) + Isododecanoyl-CoA => PA(i-12:0/i-12:0) + Coenzyme A; enzyme: 1-Acyl-sn-glycerol-3-phosphate acyltransferase epsilon
4. Cytidine triphosphate + PA(i-12:0/i-12:0) => Pyrophosphate + CDP-DG(i-12:0/i-12:0); enzyme: Phosphatidate cytidylyltransferase 2
5. CDP-DG(i-12:0/i-12:0) + Glycerol 3-phosphate => PGP(i-12:0/i-12:0) + Cytidine monophosphate; enzyme: CDP-diacylglycerol--glycerol-3-phosphate 3-phosphatidyltransferase, mitochondrial

Proteins
Glycerol-3-phosphate dehydrogenase [NAD(+)], cytoplasmic (Gpd1, P13707); Glycerol-3-phosphate dehydrogenase [NAD(+)], cytoplasmic (Gpd1, Q5DTS5); 1-Acyl-sn-glycerol-3-phosphate acyltransferase epsilon (Agpat5, Q9D1E8); 1-acyl-sn-glycerol-3-phosphate acyltransferase epsilon (Agpat5, Q8CGN6); Phosphatidate cytidylyltransferase 2 (Cds2, Q99L43); Phosphatidate cytidylyltransferase 2 (Cds2, Q6NSU1); CDP-diacylglycerol--glycerol-3-phosphate 3-phosphatidyltransferase, mitochondrial (Pgs1, Q8BHF7); CDP-diacylglycerol--glycerol-3-phosphate 3-phosphatidyltransferase, mitochondrial (Pgs1, Q8R4R7); Phosphatidylglycerophosphatase and protein-tyrosine phosphatase 1 (Ptpmt1, Q66GT5); Phosphatidylglycerophosphatase and protein-tyrosine phosphatase 1 (Ptpmt1, Q9D622); Glycerol-3-phosphate acyltransferase; Cardiolipin synthase

Genes in the diagram
Gpam, Crls1

Metabolites
CDP-DG(i-12:0/i-12:0); Coenzyme A; Cytidine monophosphate; Cytidine triphosphate; Dihydroxyacetone phosphate; Glycerol 3-phosphate; Hydrogen Ion; Isododecanoyl-CoA; LysoPA(i-12:0/0:0); NAD; NADH; PA(i-12:0/i-12:0); PG(16:0/16:0); PGP(i-12:0/i-12:0); Phosphate; Pyrophosphate; Water

Summary
Cardiolipin (CL) is an important component of the inner mitochondrial membrane where it constitutes about 20% of the total lipid composition. It is essential for the optimal function of numerous enzymes that are involved in mitochondrial energy metabolism (Wikipedia). Cardiolipin biosynthesis occurs mainly in the mitochondria, but there also exists an alternative synthesis route for CDP-diacylglycerol that takes place in the endoplasmic reticulum. This second route may supplement this pathway. All membrane-localized enzymes are coloured dark green in the image. First, dihydroxyacetone phosphate (or glycerone phosphate) from glycolysis is used by the cytosolic enzyme glycerol-3-phosphate dehydrogenase [NAD(+)] to synthesize sn-glycerol 3-phosphate. Second, the mitochondrial outer membrane enzyme glycerol-3-phosphate acyltransferase esterifies an acyl-group to the sn-1 position of sn-glycerol 3-phosphate to form 1-acyl-sn-glycerol 3-phosphate (lysophosphatidic acid or LPA). Third, the enzyme 1-acyl-sn-glycerol-3-phosphate acyltransferase converts LPA into phosphatidic acid (PA or 1,2-diacyl-sn-glycerol 3-phosphate) by esterifying an acyl-group to the sn-2 position of the glycerol backbone. PA is then transferred to the inner mitochondrial membrane to continue cardiolipin synthesis. Fourth, magnesium-dependent phosphatidate cytidylyltransferase catalyzes the conversion of PA into CDP-diacylglycerol. Fifth, CDP-diacylglycerol--glycerol-3-phosphate 3-phosphatidyltransferase synthesizes phosphatidylglycerophosphate (PGP). Sixth, phosphatidylglycerophosphatase and protein-tyrosine phosphatase dephosphorylates PGP to form phosphatidylglycerol (PG). Last, cardiolipin synthase catalyzes the synthesis of cardiolipin by transferring a phosphatidyl group from a second CDP-diacylglycerol to PG. It requires a divalent metal cation cofactor.

References
PMID 3027100, PMID 3755721, PMID 3015943, PMID 1721057, PMID 16682971, PMID 16141072